Gut microbiome atlas model msp_0868: Primary bile acid biosynthesis
Organism: Lachnospiraceae bacterium 2 1 46FAA (metagenomic species pangenome msp_0868)
4 reactions.
The model file names no subsystems; reactions are grouped by the subsystem or pathway that their identifiers have in BiGG, VMH, KEGG or MetaCyc, so a group may be only a fragment of its pathway.

1. Taurocholate amidohydrolase, EC 3.5.1.24
   H2O + Taurocholate <=> Taurine + Cholate  (cytosol)

2. chenodeoxycholoyltaurine amidohydrolase, EC 3.5.1.24, 3.5.1.74
   H2O + Taurochenodeoxycholate <=> Taurine + Chenodiol  (cytosol)

3. Glycochenodeoxycholate amidohydrolase, EC 3.5.1.24
   H2O + Glycochenodeoxycholate <=> Glycine + Chenodiol  (cytosol)

4. Glycocholate amidohydrolase, EC 3.5.1.24
   H2O + Glycocholate <=> Glycine + Cholate  (cytosol)